# Metabolic pathways - Actinoplanes sp. L3-i22 (part 7 of 10)
KEGG pathway actl01100
Organism: Actinoplanes sp. L3-i22 (Prokaryotes > Bacteria > Actinomycetota > Actinoplanes)
Projected from a reference pathway through KEGG orthologs, so not all of it need apply to this organism.
Only part of this genome's gene assignments is listed here.

Further reactions
  L-Glutamate <=> L-Glutamine. L-Glutamine + H2O <=> L-Glutamate + Ammonia (R00256, EC 3.5.1.2, 6.3.5.5). Catalysed by carbamoyl-phosphate synthase large subunit: carB; carbamoyl-phosphate synthase small subunit: carA; phosphoribosylformylglycinamidine synthase subunit PurQ / glutaminase: purL.
  2-Oxoglutarate <=> L-Glutamate. 2 L-Glutamate + NADP+ <=> L-Glutamine + 2-Oxoglutarate + NADPH + H+ (R00114, EC 1.4.1.13). Catalysed by glutamate synthase (NADPH) large chain: L3i22_017670; glutamate synthase (NADPH) small chain: gltD.
  L-Glutamate <=> (S)-1-Pyrroline-5-carboxylate. (S)-1-Pyrroline-5-carboxylate + NAD+ + 2 H2O <=> L-Glutamate + NADH + H+ (R00707, EC 1.2.1.88). Catalysed by RHH-type transcriptional regulator, proline utilization regulon repressor / proline dehydrogenase / delta 1-pyrroline-5-carboxylate dehydrogenase: L3i22_078140.
  2-Oxoglutarate <=> L-Glutamate. L-Glutamate + NAD+ + H2O <=> 2-Oxoglutarate + Ammonia + NADH + H+ (R00243, EC 1.4.1.2). Catalysed by glutamate dehydrogenase: L3i22_097370.
  Glycine + 2-Oxoglutarate <=> Glyoxylate + L-Glutamate. Glycine + H2O + Oxygen <=> Glyoxylate + Ammonia + Hydrogen peroxide (R00366, EC 1.4.3.3). Catalysed by D-amino-acid oxidase: L3i22_058560, aao (L3i22_094770).
  2-Hydroxy-3-oxopropanoate <=> 2-Dehydro-3-deoxy-D-glucarate. 2-Hydroxy-3-oxopropanoate + Pyruvate <=> 2-Dehydro-3-deoxy-D-glucarate (R03277, EC 4.1.2.20). Catalysed by 2-dehydro-3-deoxyglucarate aldolase: L3i22_065030.
  (4R)-4-Hydroxy-2-oxoglutarate <=> L-erythro-4-Hydroxyglutamate. L-erythro-4-Hydroxyglutamate + 2-Oxoglutarate <=> (4R)-4-Hydroxy-2-oxoglutarate + L-Glutamate (R05052, EC 2.6.1.1). Catalysed by aspartate aminotransferase: L3i22_033890.
  L-erythro-4-Hydroxyglutamate <=> L-1-Pyrroline-3-hydroxy-5-carboxylate. L-1-Pyrroline-3-hydroxy-5-carboxylate + NAD+ + 2 H2O <=> L-erythro-4-Hydroxyglutamate + NADH + H+ (R04444, EC 1.2.1.88). Catalysed by RHH-type transcriptional regulator, proline utilization regulon repressor / proline dehydrogenase / delta 1-pyrroline-5-carboxylate dehydrogenase: L3i22_078140.
  L-erythro-4-Hydroxyglutamate <=> L-1-Pyrroline-3-hydroxy-5-carboxylate. L-1-Pyrroline-3-hydroxy-5-carboxylate + NADP+ + 2 H2O <=> L-erythro-4-Hydroxyglutamate + NADPH + H+ (R04445, EC 1.2.1.88). Catalysed by RHH-type transcriptional regulator, proline utilization regulon repressor / proline dehydrogenase / delta 1-pyrroline-5-carboxylate dehydrogenase: L3i22_078140.
  L-erythro-4-Hydroxyglutamate <=> L-4-Hydroxyglutamate semialdehyde. L-erythro-4-Hydroxyglutamate + NADH + H+ <=> L-4-Hydroxyglutamate semialdehyde + NAD+ + H2O (R05051, EC 1.2.1.88). Catalysed by RHH-type transcriptional regulator, proline utilization regulon repressor / proline dehydrogenase / delta 1-pyrroline-5-carboxylate dehydrogenase: L3i22_078140.
  Glyoxylate <=> Glycolate. Glycolate + Acceptor <=> Glyoxylate + Reduced acceptor (R00476, EC 1.1.99.14). Catalysed by glycolate dehydrogenase FAD-linked subunit: glcD, dld; glycolate dehydrogenase FAD-binding subunit: glcE; glycolate dehydrogenase iron-sulfur subunit: glcF.
  Pyridoxine <=> Pyridoxine phosphate. ATP + Pyridoxine <=> ADP + Pyridoxine phosphate (R01909, EC 2.7.1.35). Catalysed by pyridoxine kinase: pdxY (L3i22_033740).
  Glycine <=> L-Threonine. L-Threonine <=> Glycine + Acetaldehyde (R00751, EC 4.1.2.48). Catalysed by threonine aldolase: L3i22_016410, L3i22_046480.
  Ammonia <=> Carbamoyl phosphate. ATP + Ammonia + HCO3- <=> ADP + Carbamoyl phosphate + H2O (R00150, EC 2.7.2.2). Catalysed by carbamate kinase: arcC-2 (L3i22_064530).
  (S)-Lactate <=> Acetate. (S)-Lactate + Oxygen <=> Acetate + CO2 + H2O (R00319, EC 1.13.12.4). Catalysed by lactate 2-monooxygenase: L3i22_019490.
  Acetate <=> Acetyl adenylate. ATP + Acetate <=> Diphosphate + Acetyl adenylate (R00316, EC 6.2.1.1). Catalysed by acetyl-CoA synthetase: acsA, acs.
  Acetyl adenylate <=> Acetyl-CoA. Acetyl adenylate + CoA <=> AMP + Acetyl-CoA (R00236, EC 6.2.1.1). Catalysed by acetyl-CoA synthetase: acsA, acs.
  Acetaldehyde <=> Acetate. Acetaldehyde + NAD+ + H2O <=> Acetate + NADH + H+ (R00710, EC 1.2.1.3). Catalysed by aldehyde dehydrogenase (NAD+): L3i22_039750, L3i22_044400, dhaS, L3i22_100020, L3i22_100900.
  Pyruvate <=> Acetyl-CoA. Acetyl-CoA + Formate <=> CoA + Pyruvate (R00212, EC 2.3.1.54). Catalysed by formate C-acetyltransferase: L3i22_068630.
  Pyruvate <=> L-Cysteine. L-Cysteine + H2O <=> Hydrogen sulfide + Pyruvate + Ammonia (R00782, EC 4.4.1.1, 4.4.1.13). Catalysed by cystathionine gamma-lyase: cysA; cysteine-S-conjugate beta-lyase: L3i22_036110.
  L-Cystine <=> Thiocysteine. L-Cystine + H2O <=> Pyruvate + Ammonia + Thiocysteine (R02408, EC 4.4.1.1, 4.4.1.13). Catalysed by cystathionine gamma-lyase: cysA; cysteine-S-conjugate beta-lyase: L3i22_036110.
  L-Cysteate <=> 3-Sulfopyruvate. L-Cysteate + 2-Oxoglutarate <=> 3-Sulfopyruvate + L-Glutamate (R02433, EC 2.6.1.1). Catalysed by aspartate aminotransferase: L3i22_033890.
  D-Alanine <=> D-Alanyl-D-alanine. ATP + 2 D-Alanine <=> ADP + Orthophosphate + D-Alanyl-D-alanine (R01150, EC 6.3.2.4). Catalysed by D-alanine-D-alanine ligase: ddl (L3i22_044080), ddlA (L3i22_096580), ddlA (L3i22_107280).
  Pyruvate <=> Mercaptopyruvate. Mercaptopyruvate + Thioredoxin <=> Hydrogen sulfide + Pyruvate + Thioredoxin disulfide (R03105, EC 2.8.1.2). Catalysed by thiosulfate/3-mercaptopyruvate sulfurtransferase: sseA (L3i22_000220), L3i22_006080, L3i22_019990, L3i22_103070.
  Pyruvate <=> Acetate. Pyruvate + Ubiquinone + H2O <=> Acetate + Ubiquinol + CO2 (R03145, EC 1.2.5.1). Catalysed by pyruvate dehydrogenase (quinone): L3i22_034480, poxB (L3i22_067220).
  3-Sulfinylpyruvate <=> 3-Sulfino-L-alanine. 3-Sulfino-L-alanine + 2-Oxoglutarate <=> 3-Sulfinylpyruvate + L-Glutamate (R02619, EC 2.6.1.1). Catalysed by aspartate aminotransferase: L3i22_033890.
  L-Cysteine + [Enzyme]-cysteine <=> [Enzyme]-S-sulfanylcysteine. [Enzyme]-cysteine + L-Cysteine <=> [Enzyme]-S-sulfanylcysteine + L-Alanine (R07460, EC 2.8.1.7). Catalysed by cysteine desulfurase: L3i22_015860, iscS (L3i22_097190).
  3-Sulfino-L-alanine <=> Hypotaurine. 3-Sulfino-L-alanine <=> Hypotaurine + CO2 (R02466, EC 4.1.1.15). Catalysed by glutamate decarboxylase: gadB.
  Taurine <=> L-Cysteate. L-Cysteate <=> Taurine + CO2 (R01682, EC 4.1.1.15). Catalysed by glutamate decarboxylase: gadB.
  Taurine <=> Sulfoacetaldehyde. Taurine + 2-Oxoglutarate <=> Sulfoacetaldehyde + L-Glutamate (R01684, EC 2.6.1.55). Catalysed by taurine---2-oxoglutarate transaminase: L3i22_026940.
  Mercaptopyruvate <=> L-Cysteine. L-Cysteine + 2-Oxoglutarate <=> Mercaptopyruvate + Glutamate (R00896, EC 2.6.1.1). Catalysed by aspartate aminotransferase: L3i22_033890.
  Phosphoenolpyruvate <=> Pyruvate. Nucleoside triphosphate + Pyruvate <=> NDP + Phosphoenolpyruvate (R02320, EC 2.7.1.40). Catalysed by pyruvate kinase: pyk, L3i22_049050, L3i22_049070.
  Phosphoenolpyruvate <=> Enolpyruvoyl-2-diphospho-5'-guanosine. Phosphoenolpyruvate + GTP <=> Enolpyruvoyl-2-diphospho-5'-guanosine + Diphosphate (R12646, EC 2.7.7.105). Catalysed by 2-phospho-L-lactate/phosphoenolpyruvate guanylyltransferase: cofC.
  Enolpyruvoyl-2-diphospho-5'-guanosine <=> Dehydro coenzyme F420-0. Enolpyruvoyl-2-diphospho-5'-guanosine + 7,8-Didemethyl-8-hydroxy-5-deazariboflavin <=> GMP + Dehydro coenzyme F420-0 (R12648, EC 2.7.8.28). Catalysed by LPPG:FO 2-phospho-L-lactate transferase: cofD.
  Dehydro coenzyme F420-0 <=> Coenzyme F420-0. Coenzyme F420-0 + FMN <=> Dehydro coenzyme F420-0 + Reduced FMN (R12720, EC 1.3.8.17). Catalysed by dehydro coenzyme F420 reductase / coenzyme F420-0:L-glutamate ligase / coenzyme F420-1:gamma-L-glutamate ligase: L3i22_009060.
  Oxaloacetate <=> L-Aspartate. L-Aspartate + H2O + Oxygen <=> Oxaloacetate + Ammonia + Hydrogen peroxide (R00357, EC 1.4.3.16). Catalysed by L-aspartate oxidase: nadB.
  2-Oxoglutarate <=> Succinyl-CoA. 2-Oxoglutarate + CoA + NAD+ <=> Succinyl-CoA + CO2 + NADH + H+ (R08549, EC 1.2.1.105). Catalysed by dihydrolipoyl dehydrogenase: pdhD; multifunctional 2-oxoglutarate metabolism enzyme: kgd.
  D-Glutamate <=> D-Glutamine. D-Glutamine + H2O <=> D-Glutamate + Ammonia (R01579, EC 3.5.1.2). Catalysed by phosphoribosylformylglycinamidine synthase subunit PurQ / glutaminase: purL.
  (3S)-Citramalyl-CoA <=> Itaconyl-CoA. (3S)-Citramalyl-CoA <=> Itaconyl-CoA + H2O (R02491, EC 4.2.1.56). Catalysed by itaconyl-CoA hydratase: L3i22_079410.
  2-Methylpropanoyl-CoA <=> 2-Methylprop-2-enoyl-CoA. 2-Methylpropanoyl-CoA + Acceptor <=> 2-Methylprop-2-enoyl-CoA + Reduced acceptor (R02661, EC 1.3.8.5, 1.3.8.7). Catalysed by acyl-CoA dehydrogenase: acd; short-chain 2-methylacyl-CoA dehydrogenase: L3i22_000280, L3i22_023480.
  2-Methylprop-2-enoyl-CoA <=> (S)-3-Hydroxyisobutyryl-CoA. 2-Methylprop-2-enoyl-CoA + H2O <=> (S)-3-Hydroxyisobutyryl-CoA (R04224, EC 4.2.1.17). Catalysed by enoyl-CoA hydratase: L3i22_097270; 3-hydroxyacyl-CoA dehydrogenase / enoyl-CoA hydratase / 3-hydroxybutyryl-CoA epimerase: L3i22_022170, L3i22_027370.
  (S)-3-Hydroxyisobutyrate <=> (S)-Methylmalonate semialdehyde. (S)-3-Hydroxyisobutyrate + NAD+ <=> (S)-Methylmalonate semialdehyde + NADH + H+ (R05066, EC 1.1.1.31). Catalysed by 3-hydroxyisobutyrate dehydrogenase: L3i22_028200.
  (S)-Methylmalonate semialdehyde <=> Propanoyl-CoA. (S)-Methylmalonate semialdehyde + CoA + NAD+ <=> Propanoyl-CoA + CO2 + NADH + H+ (R00935, EC 1.2.1.27). Catalysed by malonate-semialdehyde dehydrogenase (acetylating) / methylmalonate-semialdehyde dehydrogenase: mmsA.
  (S)-Methylmalonate semialdehyde <=> Methylmalonate. (S)-Methylmalonate semialdehyde + NAD+ + H2O <=> Methylmalonate + NADH + H+ (R03869, EC 1.2.1.3). Catalysed by aldehyde dehydrogenase (NAD+): L3i22_039750, L3i22_044400, dhaS, L3i22_100020, L3i22_100900.
  (S)-Methylmalonate semialdehyde <=> L-3-Aminoisobutanoate. L-3-Aminoisobutanoate + 2-Oxoglutarate <=> (S)-Methylmalonate semialdehyde + L-Glutamate (R04188, EC 2.6.1.22). Catalysed by 4-aminobutyrate aminotransferase / (S)-3-amino-2-methylpropionate transaminase / 5-aminovalerate transaminase: L3i22_027080, gabT.
  2-Methylpropanoyl-CoA <=> [Dihydrolipoyllysine-residue (2-methylpropanoyl)transferase] S-(2-methylpropanoyl)dihydrolipoyllysine. 2-Methylpropanoyl-CoA + Enzyme N6-(dihydrolipoyl)lysine <=> CoA + [Dihydrolipoyllysine-residue (2-methylpropanoyl)transferase] S-(2-methylpropanoyl)dihydrolipoyllysine (R02662, EC 2.3.1.168). Catalysed by 2-oxoisovalerate dehydrogenase E2 component (dihydrolipoyl transacylase): L3i22_000780.
  Phenylpyruvate <=> 2-Hydroxyphenylacetate. Phenylpyruvate + Oxygen <=> 2-Hydroxyphenylacetate + CO2 (R01372, EC 1.13.11.27). Catalysed by 4-hydroxyphenylpyruvate dioxygenase: hpd.
  2-Phenylacetamide <=> Phenylacetic acid. 2-Phenylacetamide + H2O <=> Phenylacetic acid + Ammonia (R02540, EC 3.5.1.4). Catalysed by amidase: amiB2 (L3i22_008230), L3i22_037440, L3i22_072340, L3i22_078780.
  Benzene-1,2,4-triol <=> 2-Maleylacetate. Benzene-1,2,4-triol + Oxygen <=> 2-Maleylacetate (R03891, EC 1.13.11.37). Catalysed by hydroxyquinol 1,2-dioxygenase: L3i22_033040.
  Benzene-1,2,4-triol <=> 3-Hydroxy-cis,cis-muconate. Benzene-1,2,4-triol + Oxygen <=> 3-Hydroxy-cis,cis-muconate (R04061, EC 1.13.11.37). Catalysed by hydroxyquinol 1,2-dioxygenase: L3i22_033040.
  Maleylpyruvate <=> 3-Fumarylpyruvate (R03868, EC 5.2.1.4). Catalysed by maleylpyruvate isomerase: L3i22_018040.
  L-Phenylalanine <=> 2-Phenylacetamide. L-Phenylalanine + Oxygen <=> 2-Phenylacetamide + CO2 (R00698, EC 1.11.1.21). Catalysed by catalase-peroxidase: katG (L3i22_051920).
  (S)-4-Hydroxymandelate <=> 4-Hydroxyphenylglyoxylate. (S)-4-Hydroxymandelate + Oxygen <=> 4-Hydroxyphenylglyoxylate + Hydrogen peroxide (R06633, EC 1.1.3.46). Catalysed by 4-hydroxymandelate oxidase: L3i22_034060.
  4-Hydroxyphenylglyoxylate <=> L-4-Hydroxyphenylglycine. 4-Hydroxyphenylglyoxylate + L-Tyrosine <=> L-4-Hydroxyphenylglycine + 3-(4-Hydroxyphenyl)pyruvate (R06626, EC 2.6.1.103). Catalysed by (S)-3,5-dihydroxyphenylglycine transaminase: L3i22_092810.
  Mandelonitrile <=> Prunasin. Prunasin + H2O <=> Mandelonitrile + D-Glucose (R02558, EC 3.2.1.21). Catalysed by beta-glucosidase: L3i22_011010, L3i22_013200, L3i22_016320, L3i22_019380, L3i22_026520, L3i22_040750, bglX (L3i22_086990); beta-glucosidase: L3i22_003270, L3i22_029180, bglB (L3i22_058470), bglB (L3i22_089640), L3i22_102720.
  Prunasin <=> Amygdalin. Prunasin + D-Glucose <=> Amygdalin + H2O (R02985, EC 3.2.1.21). Catalysed by beta-glucosidase: L3i22_011010, L3i22_013200, L3i22_016320, L3i22_019380, L3i22_026520, L3i22_040750, bglX; beta-glucosidase: L3i22_003270, L3i22_029180, bglB, L3i22_102720.
  Isoquercitrin <=> Rutin. Rutin + H2O <=> Isoquercitrin + beta-L-Rhamnose (R13063, EC 3.2.1.40). Catalysed by alpha-L-rhamnosidase: L3i22_033390, L3i22_042490, L3i22_056190.
  Quercetin <=> Isoquercitrin. Isoquercitrin + H2O <=> Quercetin + beta-D-Glucose (R13065, EC 3.2.1.21). Catalysed by beta-glucosidase: L3i22_011010, L3i22_013200, L3i22_016320, L3i22_019380, L3i22_026520, L3i22_040750, bglX; beta-glucosidase: L3i22_003270, L3i22_029180, bglB, L3i22_102720.
  4-Coumaryl alcohol <=> p-Hydroxyphenyl lignin (R04007, EC 1.11.1.21). Catalysed by catalase-peroxidase: katG.
  Coniferyl alcohol <=> Guaiacyl lignin (R02596, EC 1.11.1.21). Catalysed by catalase-peroxidase: katG.
  Sinapyl alcohol <=> Syringyl lignin (R03919, EC 1.11.1.21). Catalysed by catalase-peroxidase: katG.
  Itaconate <=> Itaconyl-CoA. ATP + Itaconate + CoA <=> ADP + Orthophosphate + Itaconyl-CoA (R02404, EC 6.2.1.5). Catalysed by succinyl-CoA synthetase alpha subunit: L3i22_007460; succinyl-CoA synthetase beta subunit: sucC1.
  2-Deoxy-5-keto-D-gluconic acid 6-phosphate <=> 2-Deoxy-5-keto-D-gluconic acid. 2-Deoxy-5-keto-D-gluconic acid + ATP <=> 2-Deoxy-5-keto-D-gluconic acid 6-phosphate + ADP (R05661, EC 2.7.1.92). Catalysed by 5-dehydro-2-deoxygluconokinase: L3i22_030270.
  D-Fructose 6-phosphate <=> D-Fructose 1,6-bisphosphate. Diphosphate + D-Fructose 6-phosphate <=> Orthophosphate + D-Fructose 1,6-bisphosphate (R00764, EC 2.7.1.90). Catalysed by ATP-dependent phosphofructokinase / diphosphate-dependent phosphofructokinase: pfkA1.
  GTP <=> Guanosine 3'-diphosphate 5'-triphosphate. ATP + GTP <=> AMP + Guanosine 3'-diphosphate 5'-triphosphate (R00429, EC 2.7.6.5). Catalysed by GTP diphosphokinase / guanosine-3',5'-bis(diphosphate) 3'-diphosphatase: L3i22_016030, relA (L3i22_088100); GTP pyrophosphokinase: L3i22_034710.
  Guanosine 3'-diphosphate 5'-triphosphate <=> Guanosine 3',5'-bis(diphosphate). Guanosine 3'-diphosphate 5'-triphosphate + H2O <=> Guanosine 3',5'-bis(diphosphate) + Orthophosphate (R03409, EC 3.6.1.11, 3.6.1.40). Catalysed by exopolyphosphatase / guanosine-5'-triphosphate,3'-diphosphate pyrophosphatase: L3i22_007940.
  Guanosine 3',5'-bis(diphosphate) <=> GDP. Guanosine 3',5'-bis(diphosphate) + H2O <=> GDP + Diphosphate (R00336, EC 3.1.7.2). Catalysed by GTP diphosphokinase / guanosine-3',5'-bis(diphosphate) 3'-diphosphatase: L3i22_016030, relA.
  GDP <=> GTP. GTP + Pyruvate <=> GDP + Phosphoenolpyruvate (R00430, EC 2.7.1.40). Catalysed by pyruvate kinase: pyk, L3i22_049050, L3i22_049070.
  Guanine <=> GMP. GMP + Diphosphate <=> Guanine + 5-Phospho-alpha-D-ribose 1-diphosphate (R01229, EC 2.4.2.8). Catalysed by hypoxanthine phosphoribosyltransferase: hpt (L3i22_104230).
  Xanthine <=> Xanthosine 5'-phosphate. Xanthosine 5'-phosphate + Diphosphate <=> Xanthine + 5-Phospho-alpha-D-ribose 1-diphosphate (R02142, EC 2.4.2.8). Catalysed by hypoxanthine phosphoribosyltransferase: hpt.
  Xanthosine 5'-phosphate <=> Xanthosine. Xanthosine 5'-phosphate + H2O <=> Xanthosine + Orthophosphate (R02719, EC 3.1.3.5). Catalysed by 5'-nucleotidase: L3i22_007400; 5'-nucleotidase: L3i22_018870; 5'/3'-nucleotidase: surE.
  Xanthosine <=> Xanthine. Xanthosine + Orthophosphate <=> Xanthine + alpha-D-Ribose 1-phosphate (R02297, EC 2.4.2.1). Catalysed by purine-nucleoside phosphorylase: deoD.
  dGTP <=> dGMP. dGTP + H2O <=> dGMP + Diphosphate (R01855, EC 3.6.1.-). Catalysed by XTP/dITP diphosphohydrolase: L3i22_010250.
  dGTP <=> Deoxyguanosine. dGTP + H2O <=> Deoxyguanosine + Triphosphate (R01856, EC 3.1.5.1). Catalysed by dGTPase: dgt (L3i22_013710), dgt (L3i22_093820).
  Deoxyguanosine <=> dGMP. dGMP + H2O <=> Deoxyguanosine + Orthophosphate (R01968, EC 3.1.3.5). Catalysed by 5'-nucleotidase: L3i22_007400; 5'-nucleotidase: L3i22_018870; 5'/3'-nucleotidase: surE.
  Deoxyguanosine <=> Guanine. Deoxyguanosine + Orthophosphate <=> Guanine + 2-Deoxy-D-ribose 1-phosphate (R01969, EC 2.4.2.1). Catalysed by purine-nucleoside phosphorylase: deoD.
  Dihydrofolate <=> Folate. Dihydrofolate + NAD+ <=> Folate + NADH + H+ (R02235, EC 1.5.1.3). Catalysed by dihydrofolate reductase: L3i22_093980.
  Folate <=> Tetrahydrofolate. Tetrahydrofolate + 2 NAD+ <=> Folate + 2 NADH + 2 H+ (R00937, EC 1.5.1.3). Catalysed by dihydrofolate reductase: L3i22_093980.
  Tetrahydrofolate <=> 10-Formyltetrahydrofolate. 10-Formyltetrahydrofolate + H2O <=> Formate + Tetrahydrofolate (R00944, EC 3.5.1.10). Catalysed by formyltetrahydrofolate deformylase: purU (L3i22_021370), L3i22_065760.
  Folinic acid <=> 5,10-Methenyltetrahydrofolate. ATP + Folinic acid + H+ <=> ADP + Orthophosphate + 5,10-Methenyltetrahydrofolate (R02301, EC 6.3.3.2). Catalysed by 5-formyltetrahydrofolate cyclo-ligase: L3i22_101450.
  Tetrahydrofolate <=> 10-Formyltetrahydrofolate. L-Methionyl-tRNA + 10-Formyltetrahydrofolate <=> Tetrahydrofolate + N-Formylmethionyl-tRNA (R03940, EC 2.1.2.9). Catalysed by methionyl-tRNA formyltransferase: fmt (L3i22_087400).
  Tetrahydrofolate <=> 5,10-Methenyltetrahydrofolate. 5'-Phosphoribosylglycinamide + 5,10-Methenyltetrahydrofolate + H2O <=> 5'-Phosphoribosyl-N-formylglycinamide + Tetrahydrofolate (R04326, EC 2.1.2.2). Catalysed by phosphoribosylglycinamide formyltransferase 1: purN.
  Folate <=> Tetrahydrofolate. Tetrahydrofolate + 2 NADP+ <=> Folate + 2 NADPH + 2 H+ (R00940, EC 1.5.1.3). Catalysed by dihydrofolate reductase: L3i22_093980.
  Dihydrofolate <=> Folate. Dihydrofolate + NADP+ <=> Folate + NADPH + H+ (R02236, EC 1.5.1.3). Catalysed by dihydrofolate reductase: L3i22_093980.
  L-Methionine <=> Methanethiol. O-Acetyl-L-homoserine + Methanethiol <=> L-Methionine + Acetate (R00651, EC 2.5.1.49). Catalysed by O-acetylhomoserine (thiol)-lyase: L3i22_063180.
  Thiosulfate <=> Sulfite. Thiosulfate + Cyanide ion <=> Sulfite + Thiocyanate (R01931, EC 2.8.1.1). Catalysed by thiosulfate/3-mercaptopyruvate sulfurtransferase: sseA, L3i22_006080, L3i22_019990, L3i22_103070.
  Adenylyl sulfate <=> P1,P4-Bis(5'-adenosyl)tetraphosphate. Adenylyl sulfate + ATP <=> Sulfate + P1,P4-Bis(5'-adenosyl)tetraphosphate (R01618, EC 2.7.7.53). Catalysed by ATP adenylyltransferase: L3i22_088270.
  AMP <=> Adenosine. ATP + Adenosine <=> ADP + AMP (R00185, EC 2.7.1.20). Catalysed by adenosine kinase: L3i22_015830.
  Adenosine <=> Adenine. Adenosine + Orthophosphate <=> Adenine + alpha-D-Ribose 1-phosphate (R01561, EC 2.4.2.1). Catalysed by purine-nucleoside phosphorylase: deoD.
  AMP <=> Adenine. AMP + Diphosphate <=> Adenine + 5-Phospho-alpha-D-ribose 1-diphosphate (R00190, EC 2.4.2.7). Catalysed by adenine phosphoribosyltransferase: apt (L3i22_000620), apt (L3i22_088110).
  P1,P4-Bis(5'-adenosyl)tetraphosphate <=> ADP. ADP + ATP <=> Orthophosphate + P1,P4-Bis(5'-adenosyl)tetraphosphate (R00126, EC 2.7.7.53). Catalysed by ATP adenylyltransferase: L3i22_088270.
  3',5'-Cyclic AMP <=> AMP. 3',5'-Cyclic AMP + H2O <=> AMP (R00191, EC 3.1.4.53). Catalysed by 3',5'-cyclic-AMP phosphodiesterase: L3i22_055260.
  dATP <=> dADP. dATP + Pyruvate <=> dADP + Phosphoenolpyruvate (R01138, EC 2.7.1.40). Catalysed by pyruvate kinase: pyk, L3i22_049050, L3i22_049070.
  dADP <=> dAMP. ATP + dAMP <=> ADP + dADP (R01547, EC 2.7.4.3). Catalysed by adenylate kinase: adk.
  dAMP <=> Deoxyadenosine. dAMP + H2O <=> Deoxyadenosine + Orthophosphate (R02088, EC 3.1.3.5). Catalysed by 5'-nucleotidase: L3i22_007400; 5'-nucleotidase: L3i22_018870; 5'/3'-nucleotidase: surE.
  Deoxyadenosine <=> Deoxyinosine. Deoxyadenosine + H2O <=> Deoxyinosine + Ammonia (R02556, EC 3.5.4.4). Catalysed by adenosine deaminase: add1.
  Deoxyadenosine <=> Adenine. Deoxyadenosine + Orthophosphate <=> Adenine + 2-Deoxy-D-ribose 1-phosphate (R02557, EC 2.4.2.1). Catalysed by purine-nucleoside phosphorylase: deoD.
  Methanesulfonic acid <=> Sulfite. Methanesulfonic acid + Reduced FMN + Oxygen <=> FMN + Sulfite + H2O + Formaldehyde (R10206, EC 1.14.14.34, 1.14.14.5). Catalysed by FMN reductase: L3i22_029700, L3i22_090900; alkanesulfonate monooxygenase: L3i22_027780, L3i22_032040, L3i22_069170.
  Methanethiol <=> Dimethyl sulfide. S-Adenosyl-L-methionine + Methanethiol <=> S-Adenosyl-L-homocysteine + Dimethyl sulfide (R11546, EC 2.1.1.334). Catalysed by methanethiol S-methyltransferase: L3i22_034560.
  L-Methionine <=> Methanethiol. L-Methionine + H2O <=> Methanethiol + Ammonia + 2-Oxobutanoate (R00654, EC 4.4.1.11). Catalysed by methionine-gamma-lyase: L3i22_008960.
  Cob(I)yrinate a,c diamide <=> Adenosyl cobyrinate a,c diamide. Cob(I)yrinate a,c diamide + ATP <=> Adenosyl cobyrinate a,c diamide + Triphosphate (R05220, EC 2.5.1.17). Catalysed by cob(I)alamin adenosyltransferase: L3i22_097640; cob(I)alamin adenosyltransferase: cobO.
  1-(5'-Phosphoribosyl)-5-amino-4-imidazolecarboxamide <=> 5-Amino-4-imidazolecarboxyamide. 1-(5'-Phosphoribosyl)-5-amino-4-imidazolecarboxamide + Diphosphate <=> 5-Amino-4-imidazolecarboxyamide + 5-Phospho-alpha-D-ribose 1-diphosphate (R04378, EC 2.4.2.7). Catalysed by adenine phosphoribosyltransferase: apt.
  Hypoxanthine <=> Deoxyinosine. Deoxyinosine + Orthophosphate <=> Hypoxanthine + 2-Deoxy-D-ribose 1-phosphate (R02748, EC 2.4.2.1). Catalysed by purine-nucleoside phosphorylase: deoD.
  IMP <=> Hypoxanthine. IMP + Diphosphate <=> Hypoxanthine + 5-Phospho-alpha-D-ribose 1-diphosphate (R01132, EC 2.4.2.8). Catalysed by hypoxanthine phosphoribosyltransferase: hpt.
  Dimethylallyl diphosphate <=> tRNA containing 6-isopentenyladenosine. Dimethylallyl diphosphate + tRNA adenine <=> Diphosphate + tRNA containing 6-isopentenyladenosine (R01122, EC 2.5.1.75). Catalysed by tRNA dimethylallyltransferase: miaA (L3i22_094710).
  3-Methyl-2-oxobutanoic acid <=> L-Valine. L-Valine + Pyruvate <=> 3-Methyl-2-oxobutanoic acid + L-Alanine (R01215, EC 2.6.1.66). Catalysed by alanine-synthesizing transaminase: L3i22_090450.
  3-Methyl-2-oxobutanoic acid <=> L-Valine. L-Valine + H2O + NAD+ <=> 3-Methyl-2-oxobutanoic acid + Ammonia + NADH + H+ (R01434, EC 1.4.1.23, 1.4.1.9). Catalysed by leucine dehydrogenase: L3i22_054850; valine dehydrogenase (NAD+): L3i22_001290.
  3-Methyl-2-oxobutanoic acid <=> [Dihydrolipoyllysine-residue (2-methylpropanoyl)transferase] S-(2-methylpropanoyl)dihydrolipoyllysine. 3-Methyl-2-oxobutanoic acid + Enzyme N6-(lipoyl)lysine <=> [Dihydrolipoyllysine-residue (2-methylpropanoyl)transferase] S-(2-methylpropanoyl)dihydrolipoyllysine + CO2 (R01701, EC 1.2.4.4). Catalysed by 2-oxoisovalerate dehydrogenase E1 component subunit alpha: pdhA, L3i22_046590; 2-oxoisovalerate dehydrogenase E1 component subunit beta: L3i22_000790, L3i22_046600; 2-oxoisovalerate dehydrogenase E1 component: L3i22_014690.
  2-Oxobutanoate <=> Propanoyl-CoA. 2-Oxobutanoate + CoA <=> Propanoyl-CoA + Formate (R06987, EC 2.3.1.54). Catalysed by formate C-acetyltransferase: L3i22_068630.
  2-Oxobutanoate <=> 2-(alpha-Hydroxypropyl)thiamine diphosphate. 2-Oxobutanoate + Thiamin diphosphate <=> 2-(alpha-Hydroxypropyl)thiamine diphosphate + CO2 (R10996, EC 1.2.4.4). Catalysed by 2-oxoisovalerate dehydrogenase E1 component subunit alpha: pdhA, L3i22_046590; 2-oxoisovalerate dehydrogenase E1 component subunit beta: L3i22_000790, L3i22_046600; 2-oxoisovalerate dehydrogenase E1 component: L3i22_014690.
  2-(alpha-Hydroxypropyl)thiamine diphosphate <=> Enzyme N6-(S-propyldihydrolipoyl)lysine. 2-(alpha-Hydroxypropyl)thiamine diphosphate + Enzyme N6-(lipoyl)lysine <=> Enzyme N6-(S-propyldihydrolipoyl)lysine + Thiamin diphosphate (R10997, EC 1.2.4.4). Catalysed by 2-oxoisovalerate dehydrogenase E1 component subunit alpha: pdhA, L3i22_046590; 2-oxoisovalerate dehydrogenase E1 component subunit beta: L3i22_000790, L3i22_046600; 2-oxoisovalerate dehydrogenase E1 component: L3i22_014690.
  (S)-3-Methyl-2-oxopentanoic acid <=> L-Isoleucine. L-Isoleucine + NAD+ + H2O <=> (S)-3-Methyl-2-oxopentanoic acid + Ammonia + NADH + H+ (R02196, EC 1.4.1.9). Catalysed by leucine dehydrogenase: L3i22_054850.
  (S)-3-Methyl-2-oxopentanoic acid <=> [Dihydrolipoyllysine-residue (2-methylpropanoyl)transferase] S-(2-methylbutanoyl)dihydrolipoyllysine. (S)-3-Methyl-2-oxopentanoic acid + Enzyme N6-(lipoyl)lysine <=> [Dihydrolipoyllysine-residue (2-methylpropanoyl)transferase] S-(2-methylbutanoyl)dihydrolipoyllysine + CO2 (R04225, EC 1.2.4.4). Catalysed by 2-oxoisovalerate dehydrogenase E1 component subunit alpha: pdhA, L3i22_046590; 2-oxoisovalerate dehydrogenase E1 component subunit beta: L3i22_000790, L3i22_046600; 2-oxoisovalerate dehydrogenase E1 component: L3i22_014690.
  (S)-2-Methylbutanoyl-CoA <=> [Dihydrolipoyllysine-residue (2-methylpropanoyl)transferase] S-(2-methylbutanoyl)dihydrolipoyllysine. (S)-2-Methylbutanoyl-CoA + Enzyme N6-(dihydrolipoyl)lysine <=> CoA + [Dihydrolipoyllysine-residue (2-methylpropanoyl)transferase] S-(2-methylbutanoyl)dihydrolipoyllysine (R03174, EC 2.3.1.168). Catalysed by 2-oxoisovalerate dehydrogenase E2 component (dihydrolipoyl transacylase): L3i22_000780.
  alpha-D-Glucose <=> D-Fructose (R00878, EC 5.3.1.5). Catalysed by xylose isomerase: xylA (L3i22_011470).
  D-Fructose <=> D-Fructose 6-phosphate. ATP + D-Fructose <=> ADP + D-Fructose 6-phosphate (R00760, EC 2.7.1.4). Catalysed by fructokinase: L3i22_018740.
  D-Fructose 1-phosphate <=> Glycerone phosphate. D-Fructose 1-phosphate <=> Glycerone phosphate + D-Glyceraldehyde (R02568, EC 4.1.2.13). Catalysed by fructose-bisphosphate aldolase, class II: fba, L3i22_070490; fructose-bisphosphate aldolase, class I: L3i22_045390.
  D-Fructose 1-phosphate <=> D-Fructose 1,6-bisphosphate. ATP + D-Fructose 1-phosphate <=> ADP + D-Fructose 1,6-bisphosphate (R13203, EC 2.7.1.56). Catalysed by 1-phosphofructokinase: fruK (L3i22_014470), L3i22_086360.
  alpha-D-Glucose <=> beta-D-Glucose (R01602, EC 5.1.3.3). Catalysed by aldose 1-epimerase: galM, L3i22_071900.
  beta-D-Glucose <=> beta-D-Glucose 6-phosphate. ATP + beta-D-Glucose <=> ADP + beta-D-Glucose 6-phosphate (R01600, EC 2.7.1.2). Catalysed by glucokinase: glkA, L3i22_049490, L3i22_073650, L3i22_103330.
  beta-D-Glucose <=> beta-D-Glucose 6-phosphate. Polyphosphate + beta-D-Glucose <=> Polyphosphate + beta-D-Glucose 6-phosphate (R02187, EC 2.7.1.63). Catalysed by polyphosphate glucokinase: L3i22_076280, L3i22_093590.
  alpha-D-Glucose <=> Dextrin. Dextrin + H2O <=> D-Glucose + Dextrin (R01791, EC 3.2.1.10). Catalysed by oligo-1,6-glucosidase: L3i22_091120.
  CMP <=> Cytidine. CMP + H2O <=> Cytidine + Orthophosphate (R00511, EC 3.1.3.5). Catalysed by 5'-nucleotidase: L3i22_007400; 5'-nucleotidase: L3i22_018870; 5'/3'-nucleotidase: surE.
  Cytidine <=> Uridine. Cytidine + H2O <=> Uridine + Ammonia (R01878, EC 3.5.4.5). Catalysed by cytidine deaminase: L3i22_101030.
  Uracil <=> Pseudouridine 5'-phosphate. Uracil + D-Ribose 5-phosphate <=> Pseudouridine 5'-phosphate + H2O (R01055, EC 4.2.1.70). Catalysed by pseudouridylate synthase: psuG (L3i22_094380).
  CMP <=> Cytidine. ATP + Cytidine <=> ADP + CMP (R00513, EC 2.7.1.48). Catalysed by uridine kinase: L3i22_026180.
  CMP <=> Cytidine. UTP + Cytidine <=> UDP + CMP (R00516). Catalysed by uridine kinase: L3i22_026180.
  CMP <=> Cytidine. GTP + Cytidine <=> GDP + CMP (R00517, EC 2.7.1.48). Catalysed by uridine kinase: L3i22_026180.
  CMP <=> Cytidine. dATP + Cytidine <=> dADP + CMP (R01548). Catalysed by uridine kinase: L3i22_026180.
  CMP <=> Cytidine. dGTP + Cytidine <=> dGDP + CMP (R02091). Catalysed by uridine kinase: L3i22_026180.
  CMP <=> Cytidine. dCTP + Cytidine <=> dCDP + CMP (R02371). Catalysed by uridine kinase: L3i22_026180.
  CMP <=> Cytidine. dUTP + Cytidine <=> dUDP + CMP (R02372). Catalysed by uridine kinase: L3i22_026180.
